One subsystem of Lactobacillus farciminis KCTC 3681 = DSM 20184 (Tjmoutinho/Lactobacillus), a genome-scale metabolic model of Companilactobacillus farciminis KCTC 3681 = DSM 20184: 14 reactions and 13 genes.
The model file names no subsystems; reactions are grouped by the subsystem or pathway that their identifiers have in BiGG, VMH, KEGG or MetaCyc, so a group may be only a fragment of its pathway.

1. 5-Amino-2-oxopentanoate:2-oxoglutarate aminotransferase, EC 2.6.1.9
   2-Oxoglutarate + L-histidinol-phosphate ⇌ L-Glutamate + imidazole acetol-phosphate  (cytosol)
   Genes: 936140_._8_._peg_._704

2. N-Formyl-L-glutamate amidohydrolase, EC 3.5.1.68
   H2O + N-Formyl-L-glutamate ⇌ L-Glutamate + Formate  (cytosol)
   Genes: 936140_._8_._peg_._2379

3. N-Formimino-L-glutamate formiminohydrolase, EC 3.5.3.8
   L-Glutamate + Formamide → H2O + N-Formimino-L-glutamate  (cytosol)
   Genes: 936140_._8_._peg_._1131

4. 5-Formiminotetrahydrofolate:L-glutamate N-formiminotransferase, EC 2.1.2.5
   L-Glutamate + 5-Formiminotetrahydrofolate ⇌ Tetrahydrofolate + N-Formimino-L-glutamate  (cytosol)
   Genes: 936140_._8_._peg_._1085

5. N-Formyl-L-aspartate amidohydrolase, EC 3.5.1.15, 3.5.1.8
   H2O + N-Formyl-L-aspartate ⇌ L-Aspartate + Formate  (cytosol)
   Genes: 936140_._8_._peg_._54

6. 1-(5-phospho-D-ribosyl)-ATP:diphosphate phospho-alpha-D-ribosyl-transferase, EC 2.4.2.17
   ATP + PRPP → PPi + H+ + Phosphoribosyl-ATP  (cytosol)
   Genes: 936140_._8_._peg_._694

7. Phosphoribosyl-ATP pyrophosphohydrolase, EC 3.6.1.31
   H2O + Phosphoribosyl-ATP → PPi + 2 H+ + Phosphoribosyl-AMP  (cytosol)
   Genes: 936140_._8_._peg_._702 and 936140_._8_._peg_._703

8. 1-(5-phospho-D-ribosyl)-AMP 1,6-hydrolase, EC 3.5.4.19
   H2O + Phosphoribosyl-AMP ⇌ phosphoribosylformiminoaicar-phosphate  (cytosol)
   Genes: 936140_._8_._peg_._702 and 936140_._8_._peg_._703

9. N-(5'-Phospho-D-ribosylformimino)-5-amino-1- (5''-phospho-D-ribosyl)-4-imidazolecarboxamide ketol-isomerase, EC 5.3.1.16
   H+ + phosphoribosylformiminoaicar-phosphate ⇌ phosphoribulosylformimino-AICAR-phosphate  (cytosol)
   Genes: 936140_._8_._peg_._700

10. Imidazole-glycerol-3-phosphate synthase, EC 2.4.2.-, 4.1.3.-, 4.3.2.10
   L-Glutamine + phosphoribulosylformimino-AICAR-phosphate → L-Glutamate + 2 H+ + D-erythro-imidazol-glycerol-phosphate + AICAR  (cytosol)
   Genes: 936140_._8_._peg_._701

11. D-erythro-1-(Imidazol-4-yl)glycerol 3-phosphate hydro-lyase, EC 4.2.1.19
   D-erythro-imidazol-glycerol-phosphate → H2O + imidazole acetol-phosphate  (cytosol)
   Genes: 936140_._8_._peg_._698

12. L-Histidinol-phosphate phosphohydrolase, EC 3.1.3.15
   H2O + L-histidinol-phosphate → Phosphate + L-Histidinol  (cytosol)
   Genes: 936140_._8_._peg_._693

13. L-Histidinol:NAD+ oxidoreductase, EC 1.1.1.23
   NAD + L-Histidinol ⇌ NADH + H+ + L-Histidinal  (cytosol)
   Genes: 936140_._8_._peg_._697 or 936140_._8_._peg_._697

14. L-Histidinal:NAD+ oxidoreductase, EC 1.1.1.23
   H2O + NAD + L-Histidinal → NADH + 2 H+ + L-Histidine  (cytosol)
   Genes: 936140_._8_._peg_._697 or 936140_._8_._peg_._697

Genes: 936140_._8_._peg_._704, 936140_._8_._peg_._694, 936140_._8_._peg_._693, 936140_._8_._peg_._697, 936140_._8_._peg_._2379, 936140_._8_._peg_._702, 936140_._8_._peg_._703, 936140_._8_._peg_._700, 936140_._8_._peg_._54, 936140_._8_._peg_._701, 936140_._8_._peg_._1131, 936140_._8_._peg_._698, 936140_._8_._peg_._1085

Subsystem: Histidine metabolism